One subsystem of YL45 (AGStecher/OMM12-Resource), a genome-scale metabolic model of Turicimonas muris: 4 reactions and 1 gene.

reaction | equation | compartment | EC | gene rule | PMID
D-glucose-6-phosphate aldose-ketose-isomerase | D-glucose-6-phosphate <=> D-fructose-6-phosphate | cytosol | 5.3.1.9 | QQQ97634_1 | -
beta-D-Glucose 6-phosphate ketol-isomerase | beta-D-Glucose 6-phosphate <=> D-fructose-6-phosphate | cytosol | 5.3.1.9 | QQQ97634_1 | -
alpha-D-Glucose 6-phosphate ketol-isomerase | D-glucose-6-phosphate <=> beta-D-Glucose 6-phosphate | cytosol | 5.3.1.9 | QQQ97634_1 | -
alpha-D-Glucose 6-phosphate ketol-isomerase | 6-O-phosphonato-alpha-D-glucopyranose <=> 6-O-phosphonato-beta-D-fructofuranose | cytosol | 5.3.1.9 | QQQ97634_1 | -

Subsystem: formaldehyde oxidation I